Nucleotide interconversion in Escherichia coli DEC11A
Subsystem of AGORA2 Escherichia coli DEC11A, a genome-scale metabolic model of Escherichia coli DEC11A, version 2.01. It holds 86 reactions and 74 genes.

1. 2,3-Cyclic UMP 3-nucleotidohydrolase, EC 3.1.4.16
   2,3-cyclic UMP(1-) + H2O => 3-UMP(2-) + H+  (cytosol)
   Genes: BE91_RS01615

2. 2,3-Cyclic CMP 3-nucleotidohydrolase, EC 3.1.4.16
   2,3-Cyclic CMP + H2O => 3-cmp + H+  (cytosol)
   Genes: BE91_RS01615

3. 2,3-Cyclic AMP 3-nucleotidohydrolase, EC 3.1.4.16
   2,3-Cyclic AMP + H2O => 3-AMP(2-) + H+  (cytosol)
   Genes: BE91_RS01615

4. 2,3-Cyclic GMP 3-nucleotidohydrolase, EC 3.1.4.16
   2,3-Cyclic GMP + H2O => 3-GMP + H+  (cytosol)
   Genes: BE91_RS01615

5. Adenylate Kinase, EC 2.7.4.3
   AMP + ATP <=> 2 ADP  (cytosol)
   Genes: 868186.3.398_17.peg

6. Adentylate Kinase (GTP), EC 2.7.4.10, 2.7.4.4
   AMP + GTP <=> ADP + GDP  (cytosol)
   Genes: 868186.3.398_17.peg

7. Adenylate Cyclase, EC 4.6.1.1
   ATP => 3,5-cyclic AMP(1-) + Diphosphate  (cytosol)
   Genes: (BE91_RS03740 or BE91_RS07545 or WP_000281680.1) or (WP_000281680.1 or BE91_RS03740 or BE91_RS07545)

8. 3, 5-Cyclic-Nucleotide Phosphodiesterase, EC 3.1.4.17, 3.1.4.53
   3,5-cyclic AMP(1-) + H2O => AMP + H+  (cytosol)
   Genes: BE91_RS07640

9. ADPribose Diphosphatase, EC 3.6.1.13
   ADPribose + H2O => AMP + 2 H+ + alpha-D-Ribose 5-phosphate  (cytosol)
   Genes: WP_000917117.1 or BE91_RS07630

10. AMP nucleosidase, EC 3.2.2.4
   AMP + H2O => Adenine + alpha-D-Ribose 5-phosphate  (cytosol)
   Genes: BE91_RS13360 or WP_001060243.1

11. adenine deaminase, EC 3.5.4.2
   Adenine + H2O + H+ => Hypoxanthine + Ammonium  (cytosol)
   Genes: BE91_RS04400 or WP_001065694.1

12. hypoxanthine dehydrogenase, EC 1.17.1.4
   H2O + Hypoxanthine + NAD+ => H+ + NADH + Xanthine  (cytosol)
   Genes: BE91_RS23190 or BE91_RS08865 or BE91_RS08860 or BE91_RS08855

13. Purine-Nucleoside Phosphorylase (Xanthosine), EC 2.4.2.-, 2.4.2.1
   phosphate + xanthosine <=> alpha-D-Ribose 1-phosphate + Xanthine  (cytosol)
   Genes: BE91_RS00790 or BE91_RS11505 or (WP_000224877.1 or WP_000084573.1)

14. Purine-Nucleoside Phosphorylase (Adenosine), EC 2.4.2.1
   Adenosine + phosphate <=> Adenine + alpha-D-Ribose 1-phosphate  (cytosol)
   Genes: BE91_RS00790 or BE91_RS11505 or (WP_000224877.1 or WP_000084573.1)

15. Ap4A hydrolase, EC 3.6.1.41
   P(1),P(4)-bis(5-adenosyl) tetraphosphate(4-) + H2O => 2 ADP + 2 H+  (cytosol)
   Genes: BE91_RS00470

16. 3, 5-Bisphosphate Nucleotidase, EC 3.1.3.7, 3.1.3.97
   H2O + adenosine 3,5-bismonophosphate(4-) => AMP + phosphate  (cytosol)
   Genes: BE91_RS01610

17. 3,5-Cyclic-nucleotide 5-nucleotidohydrolase
   3,5-Cyclic nucleotide + H2O <=> Nucleoside 5-phosphate  (cytosol)
   Genes: BE91_RS07640

18. ATPcytidine 5-Phosphotransferase, EC 2.7.1.213, 2.7.1.48
   ATP + Cytidine => ADP + CMP + H+  (cytosol)
   Genes: BE91_RS13020 or WP_001295424.1 or (WP_000808376.1 or BE91_RS09270)

19. cytidine kinase (GTP), EC 2.7.1.213, 2.7.1.48
   Cytidine + GTP => CMP + GDP + H+  (cytosol)
   Genes: BE91_RS13020 or WP_001295424.1 or (BE91_RS09270 or WP_000808376.1)

20. Cytidylate Kinase (CMP), EC 2.7.4.14, 2.7.4.25
   ATP + CMP <=> ADP + CDP  (cytosol)
   Genes: BE91_RS19795 or WP_000125016.1

21. adenylate kinase (CTP)
   AMP + CTP <=> ADP + CDP  (cytosol)
   Genes: 868186.3.398_17.peg

22. Nucleoside-Diphosphate Kinase (ATP:CDP), EC 2.7.4.6
   ATP + CDP <=> ADP + CTP  (cytosol)
   Genes: BE91_RS10990 or WP_000963837.1

23. dCTP deaminase, EC 3.5.4.13
   CTP + H2O + H+ => Ammonium + UTP  (cytosol)
   Genes: WP_001234767.1 or BE91_RS13025

24. CTP Synthase (NH3), EC 6.3.4.2
   ATP + Ammonium + UTP => ADP + CTP + 2 H+ + phosphate  (cytosol)
   Genes: BE91_RS09385 or (WP_000207683.1 or BE91_RS06805)

25. ribonucleoside-triphosphate reductase (CTP), EC 1.17.4.2
   CTP + Reduced thioredoxin => dCTP + H2O + Oxidized thioredoxin  (cytosol)
   Genes: BE91_RS01500

26. adenylate kinase (dCTP)
   AMP + dCTP <=> ADP + dCDP  (cytosol)
   Genes: 868186.3.398_17.peg

27. Cytidylate Kinase (dCMP), EC 2.7.4.13, 2.7.4.14, 2.7.4.25
   ATP + dCMP <=> ADP + dCDP  (cytosol)
   Genes: BE91_RS19795 or WP_000125016.1

28. Nucleoside-Diphosphate Kinase (ATP:dCDP), EC 2.7.4.6
   ATP + dCDP <=> ADP + dCTP  (cytosol)
   Genes: BE91_RS10990 or WP_000963837.1

29. dCTP deaminase, EC 3.5.4.13
   dCTP + H2O + H+ => dUTP + Ammonium  (cytosol)
   Genes: WP_001234767.1 or BE91_RS13025

30. adenylate kinase (dUTP)
   AMP + dUTP <=> ADP + dUDP  (cytosol)
   Genes: 868186.3.398_17.peg

31. Nucleoside-Diphosphate Kinase (ATP:dUDP), EC 2.7.4.6
   ATP + dUDP <=> ADP + dUTP  (cytosol)
   Genes: BE91_RS10990 or WP_000963837.1

32. ATP:dUMP Phosphotransferase, EC 3.2.1.18
   ATP + dUMP <=> ADP + dUDP  (cytosol)
   Genes: WP_001295237.1 or BE91_RS04505 or BE91_RS02240

33. UTPcytidine 5-phosphotransferase, EC 2.7.1.48
   Cytidine + UTP => CMP + H+ + UDP  (cytosol)
   Genes: BE91_RS13020 or WP_001295424.1 or (WP_000808376.1 or BE91_RS09270)

34. Nucleoside-Diphosphate Kinase (ATP:UDP), EC 2.7.4.6
   ATP + UDP <=> ADP + UTP  (cytosol)
   Genes: 868186.3.2868_16.peg

35. ribonucleoside-triphosphate reductase (UTP), EC 1.17.4.2
   Reduced thioredoxin + UTP => dUTP + H2O + Oxidized thioredoxin  (cytosol)
   Genes: BE91_RS01500

36. Uridine triphosphate:AMP phosphotransferase, EC 2.7.4.10
   AMP + UTP <=> ADP + UDP  (cytosol)
   Genes: 868186.3.398_17.peg

37. Ribonucleoside-Diphosphate Reductase (CDP), EC 1.17.4.1
   CDP + Reduced thioredoxin => dCDP + H2O + Oxidized thioredoxin  (cytosol)
   Genes: BE91_RS12255 or (BE91_RS09940 and BE91_RS09930 and BE91_RS09935) or BE91_RS12260

38. Deoxyguanylate Kinase (dGMP:ATP), EC 2.7.4.12, 2.7.4.13, 2.7.4.8
   ATP + dGMP <=> ADP + dGDP  (cytosol)
   Genes: (BE91_RS04505 or BE91_RS02240 or WP_001295237.1) or (WP_001295237.1 or BE91_RS02240 or BE91_RS04505)

39. adenylate kinase (dGTP)
   AMP + dGTP <=> ADP + dGDP  (cytosol)
   Genes: 868186.3.398_17.peg

40. Nucleoside-Diphosphate Kinase (ATP:dGDP), EC 2.7.4.6
   ATP + dGDP <=> ADP + dGTP  (cytosol)
   Genes: BE91_RS10990 or WP_000963837.1

41. Nucleoside triphosphate tripolyhydrolase, EC 3.1.5.1
   dGTP + H2O => Deoxyguanosine + triphosphate(5-)  (cytosol)
   Genes: WP_000057094.1

42. adenylate kinase (Inorganic triphosphate), EC 2.7.4.3
   AMP + triphosphate(5-) <=> ADP + Diphosphate  (cytosol)
   Genes: WP_001220233.1 or BE91_RS22280

43. Deoxyuridine Kinase (ATP:Deoxyuridine), EC 2.7.1.145, 2.7.1.21
   ATP + Deoxyuridine => ADP + dUMP + H+  (cytosol)
   Genes: (WP_000068079.1 or BE91_RS17345) or WP_001173673.1

44. Thymidylate Synthase, EC 2.1.1.45
   dUMP + 5,10-Methylenetetrahydrofolate => 7,8-Dihydrofolate + dTMP  (cytosol)
   Genes: 868186.3.3284_20.peg

45. DTMP Kinase, EC 2.7.4.12, 2.7.4.13, 2.7.4.9
   ATP + dTMP => ADP + dTDP  (cytosol)
   Genes: WP_001257000.1 or BE91_RS18380

46. adenylate kinase (dTTP)
   AMP + dTTP <=> ADP + dTDP  (cytosol)
   Genes: 868186.3.398_17.peg

47. Nucleoside-Diphosphate Kinase (ATP:dTDP), EC 2.7.4.6
   ATP + dTDP <=> ADP + dTTP  (cytosol)
   Genes: BE91_RS10990 or WP_000963837.1

48. Deoxyuridine Phosphorylase, EC 2.4.2.1, 2.4.2.2, 2.4.2.3, 2.4.2.4
   Deoxyuridine + phosphate <=> 2-Deoxy-D-ribose 1-phosphate + uracil  (cytosol)
   Genes: BE91_RS00790 or (WP_000224877.1 or WP_000084573.1)

49. guanosine-5-triphosphate,3-diphosphate diphosphatase, EC 3.6.1.40
   Guanosine 3-diphosphate 5-triphosphate + H2O => H+ + phosphate + Guanosine 3,5-bis(diphosphate)  (cytosol)
   Genes: BE91_RS03880 or WP_001299253.1

50. guanosine-3,5-bis(diphosphate) 3-diphosphatase, EC 3.1.7.2
   H2O + Guanosine 3,5-bis(diphosphate) => GDP + Diphosphate  (cytosol)
   Genes: BE91_RS09365 or BE91_RS04495

51. Inosine hydrolase, EC 3.2.2.8
   H2O + Inosine => Hypoxanthine + D-ribose  (cytosol)
   Genes: BE91_RS00575 or BE91_RS12595

52. Nucleoside-Diphosphate Kinase (ATP:GDP), EC 2.7.4.6
   ATP + GDP <=> ADP + GTP  (cytosol)
   Genes: BE91_RS10990 or WP_000963837.1

53. Nucleoside-Diphosphate Kinase (ATP:DIDP), EC 2.7.4.6
   ATP + dIDP <=> ADP + dITP(4-)  (cytosol)
   Genes: WP_000963837.1

54. ATP:nucleoside-phosphate phosphotransferase
   ATP + Nucleoside phosphate <=> ADP + Nucleoside diphosphate  (cytosol)
   Genes: BE91_RS02240 or BE91_RS04505 or WP_001295237.1

55. 5-Nucleotidase (dAMP), EC 3.1.3.5, 3.1.3.89
   dAMP(2-) + H2O => 2-deoxyadenosine + phosphate  (cytosol)
   Genes: BE91_RS22250

56. Deoxyadenosine Deaminase, EC 3.5.4.4
   2-deoxyadenosine + H2O + H+ => Deoxyinosine + Ammonium  (cytosol)
   Genes: BE91_RS15330 or WP_000567490.1

57. 5-Nucleotidase (AMP), EC 3.1.3.5
   AMP + H2O => Adenosine + phosphate  (cytosol)
   Genes: BE91_RS22250

58. Adenosine Kinase, EC 2.7.1.20, 2.7.1.74
   Adenosine + ATP => ADP + AMP + H+  (cytosol)
   Genes: WP_001269520.1 or BE91_RS00220

59. 5-Nucleotidase (dGMP), EC 3.1.3.5, 3.1.3.89
   dGMP + H2O => Deoxyguanosine + phosphate  (cytosol)
   Genes: BE91_RS22250

60. 3, 5-Cyclic-Nucleotide Phosphodiesterase, EC 3.1.4.17, 3.1.4.35
   3,5-cyclic GMP(1-) + H2O => GMP + H+  (cytosol)
   Genes: BE91_RS07640

61. Guanylate Kinase (GMP:ATP), EC 2.7.4.8
   ATP + GMP <=> ADP + GDP  (cytosol)
   Genes: (BE91_RS04505 or BE91_RS02240 or WP_001295237.1) or (WP_001295237.1 or BE91_RS04505 or BE91_RS02240)

62. guanylate kinase (GMPdATP), EC 2.7.4.8
   dATP + GMP <=> dADP + GDP  (cytosol)
   Genes: BE91_RS02240 or BE91_RS04505 or WP_001295237.1

63. adenylate kinase (dATP)
   AMP + dATP <=> ADP + dADP  (cytosol)
   Genes: 868186.3.398_17.peg

64. Nucleoside-Diphosphate Kinase (ATP:dADP), EC 2.7.4.6
   ATP + dADP <=> ADP + dATP  (cytosol)
   Genes: BE91_RS10990 or WP_000963837.1

65. ATP:AMP Phosphotransferase Ec:2.7.4.11
   ATP + dAMP(2-) <=> ADP + dADP  (cytosol)
   Genes: WP_001220233.1 or BE91_RS22280

66. GMP Reductase, EC 1.7.1.7
   GMP + 2 H+ + NADPH => IMP + NADP+ + Ammonium  (cytosol)
   Genes: 868186.3.5157.peg

67. Adenylosuccinate Synthase, EC 6.3.4.4
   L-aspartate + GTP + IMP => N6-(1,2-Dicarboxyethyl)-AMP + GDP + 2 H+ + phosphate  (cytosol)
   Genes: 868186.3.4811.peg

68. IMP Dehydrogenase, EC 1.1.1.205
   H2O + IMP + NAD+ => H+ + NADH + Xanthosine 5-phosphate  (cytosol)
   Genes: 868186.3.2856_19.peg

69. GMP Synthase, EC 6.3.5.2
   ATP + L-glutamine + H2O + Xanthosine 5-phosphate => AMP + L-glutamate + GMP + 2 H+ + Diphosphate  (cytosol)
   Genes: 868186.3.2857_17.peg

70. 5-Nucleotidase (GMP), EC 3.1.3.5
   GMP + H2O => Guanosine + phosphate  (cytosol)
   Genes: BE91_RS22250

71. Guanosine ribohydrolase, EC 3.2.2.1
   Guanosine + H2O => Guanine + D-ribose  (cytosol)
   Genes: BE91_RS00575 or BE91_RS12595

72. guanosine kinase, EC 2.7.1.73
   ATP + Guanosine => ADP + GMP + H+  (cytosol)
   Genes: BE91_RS22265

73. Guanosine Aminohydrolase, EC 3.5.4.15
   Guanosine + H2O + H+ <=> Ammonium + xanthosine  (cytosol)
   Genes: BE91_RS13200

74. Xanthosine hydrolase, EC 3.2.2.8
   H2O + xanthosine => D-ribose + Xanthine  (cytosol)
   Genes: BE91_RS00575 or BE91_RS12595

75. 5-Nucleotidase (XMP), EC 3.1.3.5
   H2O + Xanthosine 5-phosphate => phosphate + xanthosine  (cytosol)
   Genes: BE91_RS22250

76. Ribonucleoside-Diphosphate Reductase (ADP), EC 1.17.4.1
   ADP + Reduced thioredoxin => dADP + H2O + Oxidized thioredoxin  (cytosol)
   Genes: BE91_RS12255 or (BE91_RS09930 and BE91_RS09940 and BE91_RS09935) or BE91_RS12260

77. Ribonucleoside-Diphosphate Reductase (GDP), EC 1.17.4.1
   GDP + Reduced thioredoxin => dGDP + H2O + Oxidized thioredoxin  (cytosol)
   Genes: BE91_RS12255 or (BE91_RS09935 and BE91_RS09940 and BE91_RS09930) or BE91_RS12260

78. Ribonucleoside-Diphosphate Reductase (UDP), EC 1.17.4.1
   Reduced thioredoxin + UDP => dUDP + H2O + Oxidized thioredoxin  (cytosol)
   Genes: BE91_RS12255 or (BE91_RS09935 and BE91_RS09930 and BE91_RS09940) or BE91_RS12260

79. ribonucleoside-triphosphate reductase (ATP), EC 1.17.4.2
   ATP + Reduced thioredoxin => dATP + H2O + Oxidized thioredoxin  (cytosol)
   Genes: BE91_RS01500

80. ribonucleoside-triphosphate reductase (GTP), EC 1.17.4.2
   GTP + Reduced thioredoxin => dGTP + H2O + Oxidized thioredoxin  (cytosol)
   Genes: BE91_RS01500

81. Sulfate Adenylyltransferase, EC 2.7.7.4
   ATP + H+ + sulfate => 5-adenylyl sulfate(2-) + Diphosphate  (cytosol)
   Genes: 868186.3.3185_9.peg or 868186.3.3186_10.peg

82. Adenylyl-Sulfate Kinase, EC 2.7.1.25
   5-adenylyl sulfate(2-) + ATP => ADP + H+ + Phosphoadenosine phosphosulfate  (cytosol)
   Genes: 868186.3.3184.peg

83. Thymidine Kinase (ATP:Thymidine), EC 2.7.1.145, 2.7.1.21
   ATP + Thymidine => ADP + dTMP + H+  (cytosol)
   Genes: (WP_000068079.1 or BE91_RS17345) or WP_001173673.1

84. UMP Kinase, EC 2.7.4.14, 2.7.4.22, 2.7.4.4
   ATP + UMP <=> ADP + UDP  (cytosol)
   Genes: (BE91_RS22280 or WP_001220233.1) or (WP_001295237.1 or BE91_RS04505 or BE91_RS02240)

85. ITPcytidine 5-phosphotransferase, EC 2.7.4.14
   Cytidine + ITP(3-) => CMP + H+ + IDP(3-)  (cytosol)
   Genes: (WP_000125016.1 or BE91_RS19795) or (BE91_RS09270 or WP_000808376.1)

86. Nucleoside-Diphosphate Kinase (ATP:IDP), EC 2.7.4.6
   ATP + IDP(3-) <=> ADP + ITP(3-)  (cytosol)
   Genes: BE91_RS10990 or WP_000963837.1